One subsystem of Generated by homology with MetaCyc database (JunGeng/Microbiota-D3), a genome-scale metabolic model of Bacteroides thetaiotaomicron: 4 reactions and 4 genes.

1. 3-deoxy-D-manno-octulosonate 8-phosphate synthase;3-deoxy-8-phosphooctulonate synthase, EC 2.5.1.55
   D-arabinofuranose 5-phosphate + phosphoenolpyruvate + H2O -> 3-deoxy-D-manno-octulosonate 8-phosphate + phosphate  (system)
   Genes: NP_813232.1

2. 3-deoxy-D-manno-octulosonate 8-phosphate phosphatase, EC 3.1.3.45
   3-deoxy-D-manno-octulosonate 8-phosphate + H2O -> 3-deoxy-alpha-D-manno-2-octulosonate + phosphate  (system)
   Genes: NP_810590.1

3. arabinose-5-phosphate isomerase;D-arabinose 5-phosphate isomerase, EC 5.3.1.13
   aldehydo-D-arabinose 5-phosphate <-> D-ribulose 5-phosphate  (system)
   Genes: NP_812218.1

4. 8-amino-3,8-dideoxy-manno-octulosonate cytidylyltransferase, EC 2.7.7.90
   8-amino-3,8-dideoxy-alpha-D-manno-octulosonate + CTP -> CMP-8-amino-3,8-dideoxy-alpha-D-manno-octulosonate + diphosphate  (system)
   Genes: NP_809658.1

Subsystem: CMP-8-amino-3,8-dideoxy-D-manno-octulosonate biosynthesis